One subsystem of P1_A10 (Mvgnu/glyclact), a genome-scale metabolic model of an organism or community that the file does not name: 399 reactions and 392 genes (part 3 of 3).
The model file names no subsystems; reactions are grouped by the subsystem or pathway that their identifiers have in BiGG, VMH, KEGG or MetaCyc, so a group may be only a fragment of its pathway.

264. Phosphatidylglycerophosphate transport via ABC system (n-C18:1, periplasm)
   ATP [cytosol] + H2O [cytosol] + Phosphatidylglycerophosphate (dioctadec-11-enoyl, n-C18:1) [cytosol] -> ADP [cytosol] + H+ [cytosol] + Phosphatidylglycerophosphate (dioctadec-11-enoyl, n-C18:1) [periplasm] + Phosphate [cytosol]
   Genes: BGGIACJH_00841 or BGGIACJH_02562
   MetaNetX MNXR102558

265. Phosphate transport in via three Na+ symporter (periplasm)
   3 Sodium [periplasm] + Phosphate [periplasm] -> 3 Sodium [cytosol] + Phosphate [cytosol]
   Genes: BGGIACJH_01867
   MetaNetX MNXR102874

266. Pantothenate sodium symporter (periplasm)
   Sodium [periplasm] + (R)-Pantothenate [periplasm] -> Sodium [cytosol] + (R)-Pantothenate [cytosol]
   Genes: BGGIACJH_02575 or BGGIACJH_04537
   Rhea 29927, 29928; MetaNetX MNXR103054

267. Propanal transport via channel (periplasm)
   Propanal [cytosol] <-> Propanal [periplasm]
   MetaNetX MNXR103071

268. Na+/Propionate symporter (periplasm)
   Sodium [periplasm] + Propionate (n-C3:0) [periplasm] -> Sodium [cytosol] + Propionate (n-C3:0) [cytosol]
   Genes: BGGIACJH_00709
   MetaNetX MNXR103093

269. Propanol transport in via proton symport (periplasm)
   H+ [periplasm] + 1-Propanol [periplasm] -> H+ [cytosol] + 1-Propanol [cytosol]
   MetaNetX MNXR103124

270. 3-phenylpropionate transport via proton symport, reversible (periplasm)
   H+ [periplasm] + Phenylpropanoate [periplasm] -> H+ [cytosol] + Phenylpropanoate [cytosol]
   Genes: BGGIACJH_03921
   MetaNetX MNXR103135

271. L-Prolinylglycine (Pro-Gly) transport via ABC system (periplasm)
   ATP [cytosol] + H2O [cytosol] + L-Prolinylglycine [periplasm] -> ADP [cytosol] + H+ [cytosol] + Phosphate [cytosol] + L-Prolinylglycine [cytosol]
   Genes: (BGGIACJH_00031 and BGGIACJH_01097 and BGGIACJH_02338 and BGGIACJH_04101) or (BGGIACJH_02054 and BGGIACJH_02055 and BGGIACJH_02056 and BGGIACJH_02058) or (BGGIACJH_00031 and BGGIACJH_01097 and BGGIACJH_02338 and BGGIACJH_04101 and BGGIACJH_04105) or (BGGIACJH_02054 and BGGIACJH_02055 and BGGIACJH_02056 and BGGIACJH_02057 and BGGIACJH_02058)
   MetaNetX MNXR103190

272. L-proline transport via ABC system (periplasm)
   ATP [cytosol] + H2O [cytosol] + L-Proline [periplasm] -> ADP [cytosol] + H+ [cytosol] + Phosphate [cytosol] + L-Proline [cytosol]
   Genes: BGGIACJH_01413 or (BGGIACJH_04923 and BGGIACJH_04924 and BGGIACJH_04925) or (BGGIACJH_01837 and BGGIACJH_01838 and BGGIACJH_01839 and BGGIACJH_01840)
   Rhea 29815, 29816; MetaNetX MNXR103210

273. L-proline reversible transport via proton symport (periplasm)
   H+ [periplasm] + L-Proline [periplasm] -> H+ [cytosol] + L-Proline [cytosol]
   Genes: BGGIACJH_03084 or BGGIACJH_03187 or BGGIACJH_03795 or BGGIACJH_05078
   Rhea 28963, 28964; MetaNetX MNXR103211

274. Na+/Proline-L symporter (periplasm)
   Sodium [periplasm] + L-Proline [periplasm] -> Sodium [cytosol] + L-Proline [cytosol]
   Genes: BGGIACJH_00709
   Rhea 28967, 28968; MetaNetX MNXR103197

275. Psicoselysine transport via proton symport (periplasm)
   H+ [periplasm] + Psicoselysine [periplasm] -> H+ [cytosol] + Psicoselysine [cytosol]
   MetaNetX MNXR103227

276. Pseudouridine transport via permease
   Pseudouridine [periplasm] -> Pseudouridine [cytosol]

277. Putrescine transport via ABC system (periplasm), EC 3.6.3.31
   ATP [cytosol] + H2O [cytosol] + Putrescine [periplasm] -> ADP [cytosol] + H+ [cytosol] + Phosphate [cytosol] + Putrescine [cytosol]
   Genes: BGGIACJH_03704 or BGGIACJH_04073 or BGGIACJH_04458 or (BGGIACJH_00218 and BGGIACJH_00219) or (BGGIACJH_00216 and BGGIACJH_00218 and BGGIACJH_00219) or (BGGIACJH_04073 and BGGIACJH_04382 and BGGIACJH_04383) or (BGGIACJH_00216 and BGGIACJH_00217 and BGGIACJH_00218 and BGGIACJH_00219) or (BGGIACJH_00626 and BGGIACJH_00627 and BGGIACJH_00628 and BGGIACJH_00629) or (BGGIACJH_03702 and BGGIACJH_03703 and BGGIACJH_03704 and BGGIACJH_03705)
   Rhea 29995, 29996; MetaNetX MNXR103338

278. Putrescine/ornithine antiporter (periplasm)
   Ornithine [cytosol] + Putrescine [periplasm] <-> Ornithine [periplasm] + Putrescine [cytosol]
   Rhea 28827, 28828; MetaNetX MNXR103336

279. Arginine/ornithine antiporter (periplasm)
   L-Arginine [periplasm] + Ornithine [cytosol] <-> L-Arginine [cytosol] + Ornithine [periplasm]
   Genes: BGGIACJH_01592
   Rhea 34991, 34992; MetaNetX MNXR95946

280. L-arginine transport out via proton antiport (cytoplasm to periplasm)
   L-Arginine [cytosol] + H+ [periplasm] -> L-Arginine [periplasm] + H+ [cytosol]
   Genes: BGGIACJH_03327
   MetaNetX MNXR95954

281. L-arginine transport via ABC system (periplasm), EC 3.6.3.21
   L-Arginine [periplasm] + ATP [cytosol] + H2O [cytosol] -> ADP [cytosol] + L-Arginine [cytosol] + H+ [cytosol] + Phosphate [cytosol]
   Genes: BGGIACJH_00394 or (BGGIACJH_00743 and BGGIACJH_04056) or (BGGIACJH_03693 and BGGIACJH_05163) or (BGGIACJH_00252 and BGGIACJH_00394 and BGGIACJH_00395) or (BGGIACJH_00901 and BGGIACJH_00903 and BGGIACJH_00904 and BGGIACJH_00905) or (BGGIACJH_01837 and BGGIACJH_01838 and BGGIACJH_01839 and BGGIACJH_01840) or (BGGIACJH_03693 and BGGIACJH_03694 and BGGIACJH_03695 and BGGIACJH_03696 and BGGIACJH_03697)
   Rhea 29879, 29880; MetaNetX MNXR95952

282. Ornithine transport via ABC system (periplasm), EC 3.6.3.21
   ATP [cytosol] + H2O [cytosol] + Ornithine [periplasm] -> ADP [cytosol] + H+ [cytosol] + Ornithine [cytosol] + Phosphate [cytosol]
   Genes: BGGIACJH_00394 or (BGGIACJH_00252 and BGGIACJH_00394 and BGGIACJH_00395) or (BGGIACJH_00394 and BGGIACJH_00395 and BGGIACJH_00396 and BGGIACJH_00397) or (BGGIACJH_00901 and BGGIACJH_00903 and BGGIACJH_00904 and BGGIACJH_00905)
   Rhea 29883, 29884; MetaNetX MNXR102222

283. Putrescine transport in via proton symport
   H+ [periplasm] + Putrescine [periplasm] -> H+ [cytosol] + Putrescine [cytosol]
   Genes: BGGIACJH_00728 or BGGIACJH_01165
   Rhea 28891, 28892; MetaNetX MNXR103340

284. Pyridoxamine import
   Pyridoxamine [periplasm] -> Pyridoxamine [cytosol]
   Rhea 28466, 28467; MetaNetX MNXR103358

285. Pyridoxine import
   Pyridoxine [periplasm] -> Pyridoxine [cytosol]
   Rhea 28470, 28471; MetaNetX MNXR103364

286. Pyridoxal import
   Pyridoxal [periplasm] -> Pyridoxal [cytosol]
   Rhea 28462, 28463; MetaNetX MNXR103370

287. Pyruvate transport via sodium symport
   Sodium [periplasm] + Pyruvate [periplasm] -> Sodium [cytosol] + Pyruvate [cytosol]
   MetaNetX MNXR103387

288. P methyltoluene passive diffusion
   P-methyltoluene [periplasm] -> P-methyltoluene [cytosol]
   MetaNetX MNXR103388

289. Quinate transport (periplasm)
   Quinate [periplasm] <-> Quinate [cytosol]
   Rhea 35195, 35196; MetaNetX MNXR103397

290. Quinateproton symport transport
   H+ [periplasm] + Quinate [periplasm] -> H+ [cytosol] + Quinate [cytosol]
   Genes: BGGIACJH_01664
   MetaNetX MNXR103399

291. R 3 Hydroxy acid transport diffusion C101   periplasm
   3 Hydroxy 4Z decenic acid [periplasm] <-> 3 Hydroxy 4Z decenic acid [cytosol]

292. D-ribose transport via ABC system (periplasm), EC 3.6.3.17
   ATP [cytosol] + H2O [cytosol] + D-Ribose [periplasm] -> ADP [cytosol] + H+ [cytosol] + Phosphate [cytosol] + D-Ribose [cytosol]
   Genes: BGGIACJH_02332 or (BGGIACJH_02288 and BGGIACJH_04335) or (BGGIACJH_03615 and BGGIACJH_03616) or (BGGIACJH_00541 and BGGIACJH_02330 and BGGIACJH_05100) or (BGGIACJH_02288 and BGGIACJH_02539 and BGGIACJH_05114) or (BGGIACJH_03614 and BGGIACJH_03615 and BGGIACJH_03617) or (BGGIACJH_05094 and BGGIACJH_05095 and BGGIACJH_05096) or (BGGIACJH_03614 and BGGIACJH_03615 and BGGIACJH_03616 and BGGIACJH_03617) or (BGGIACJH_04660 and BGGIACJH_04661 and BGGIACJH_04662 and BGGIACJH_04663)
   Rhea 29903, 29904; MetaNetX MNXR104034

293. L-rhamnose transport via proton symport (periplasm)
   H+ [periplasm] + L-Rhamnose [periplasm] -> H+ [cytosol] + L-Rhamnose [cytosol]
   Genes: BGGIACJH_04615
   Rhea 29947, 29948; MetaNetX MNXR104041

294. Salmochelin S4 transport via ABC system periplasm
   ATP [cytosol] + H2O [cytosol] + Salmochelin-S4 [cytosol] -> ADP [cytosol] + H+ [cytosol] + Phosphate [cytosol] + Salmochelin-S4 [periplasm]
   Genes: BGGIACJH_00003
   MetaNetX MNXR104260

295. Salmochelin SX facilitated transport periplasm
   Salmochelin-SX [periplasm] <-> Salmochelin-SX [cytosol]
   MetaNetX MNXR104262

296. Shikimate transport in via proton symport (periplasm)
   H+ [periplasm] + Shikimate [periplasm] -> H+ [cytosol] + Shikimate [cytosol]
   Genes: BGGIACJH_01181 or BGGIACJH_01664 or BGGIACJH_03421
   Rhea 28971, 28972; MetaNetX MNXR104393

297. Sulfite transport via ABC system (periplasm)
   ATP [cytosol] + H2O [cytosol] + Sulfite [periplasm] -> ADP [cytosol] + H+ [cytosol] + Phosphate [cytosol] + Sulfite [cytosol]
   Genes: BGGIACJH_00101 or BGGIACJH_04073
   MetaNetX MNXR104458

298. Sulfate transport via sodium symport
   Sodium [periplasm] + Sulfate [periplasm] -> Sodium [cytosol] + Sulfate [cytosol]
   Genes: BGGIACJH_00928

299. Sulfoacetate transport via ABC system (periplasm)
   ATP [cytosol] + H2O [cytosol] + Sulfoacetate [periplasm] -> ADP [cytosol] + H+ [cytosol] + Phosphate [cytosol] + Sulfoacetate [cytosol]
   Genes: BGGIACJH_00102 or BGGIACJH_00819 or BGGIACJH_00821 or BGGIACJH_03241 or (BGGIACJH_00819 and BGGIACJH_00822) or (BGGIACJH_00819 and BGGIACJH_00821 and BGGIACJH_00822) or (BGGIACJH_03241 and BGGIACJH_03242 and BGGIACJH_03243) or (BGGIACJH_03241 and BGGIACJH_03242 and BGGIACJH_05130)
   MetaNetX MNXR104645

300. D-tartrate transport via proton symport (3 H) (periplasm)
   3 H+ [periplasm] + D-tartrate [periplasm] -> 3 H+ [cytosol] + D-tartrate [cytosol]
   Genes: BGGIACJH_05142
   MetaNetX MNXR104725

301. Taurine transport via ABC system (periplasm), EC 3.6.3.36
   ATP [cytosol] + H2O [cytosol] + Taurine [periplasm] -> ADP [cytosol] + H+ [cytosol] + Phosphate [cytosol] + Taurine [cytosol]
   Genes: BGGIACJH_00102 or BGGIACJH_03241 or (BGGIACJH_03221 and BGGIACJH_03222 and BGGIACJH_03223) or (BGGIACJH_03241 and BGGIACJH_03242 and BGGIACJH_05130)
   Rhea 14613, 14614; MetaNetX MNXR104732

302. Thiocyanate transport via diffusion  periplasm to periplasm
   Thiocyanate [periplasm] <-> Thiocyanate [cytosol]
   Genes: none (spontaneous)

303. Thymidine transport in via proton symport (periplasm)
   H+ [periplasm] + Thymidine [periplasm] -> H+ [cytosol] + Thymidine [cytosol]
   Genes: BGGIACJH_00707 or BGGIACJH_05026 or BGGIACJH_05195
   Rhea 29955, 29956; MetaNetX MNXR104818

304. Thiamine transport via ABC system (periplasm)
   ATP [cytosol] + H2O [cytosol] + Thiamin [periplasm] -> ADP [cytosol] + H+ [cytosol] + Phosphate [cytosol] + Thiamin [cytosol]
   Genes: BGGIACJH_03025 and BGGIACJH_03026 and BGGIACJH_03027
   MetaNetX MNXR138862

305. Thymine transport out via proton antiport (periplasm)
   H+ [periplasm] + Thymine [cytosol] -> H+ [cytosol] + Thymine [periplasm]
   MetaNetX MNXR104854

306. Trinitrotoluene transport via diffusion  periplasm to cytosol  irreversible
   2 4 6 Trinitrotoluene [periplasm] -> 2 4 6 Trinitrotoluene [cytosol]

307. Tetracycline transport
   H+ [periplasm] + Tetracycline [periplasm] -> H+ [cytosol] + Tetracycline [cytosol]

308. Uric acid transporter
   H+ [periplasm] + Urate [periplasm] -> H+ [cytosol] + Urate [cytosol]
   Genes: BGGIACJH_01468

309. Urea transport via facilitate diffusion (periplasm)
   Urea [periplasm] <-> Urea [cytosol]
   Genes: BGGIACJH_02179
   Rhea 32799, 32800; MetaNetX MNXR105156

310. Uridine transport in via proton symport (periplasm)
   H+ [periplasm] + Uridine [periplasm] -> H+ [cytosol] + Uridine [cytosol]
   Genes: BGGIACJH_05026 or BGGIACJH_05195
   Rhea 29951, 29952; MetaNetX MNXR105166

311. Vanillateproton symport transport
   H+ [periplasm] + Vanillate [periplasm] -> H+ [cytosol] + Vanillate [cytosol]
   Genes: BGGIACJH_00114
   MetaNetX MNXR105192

312. Vanillinproton symport transport
   H+ [periplasm] + Vanillin [periplasm] -> H+ [cytosol] + Vanillin [cytosol]
   Genes: BGGIACJH_00114
   MetaNetX MNXR105211

313. Xanthine transport in via proton symport (periplasm)
   H+ [periplasm] + Xanthine [periplasm] -> H+ [cytosol] + Xanthine [cytosol]
   Genes: BGGIACJH_01468 or BGGIACJH_02182
   Rhea 29663, 29664; MetaNetX MNXR105227

314. Xanthine reversible transport (periplasm)
   Xanthine [periplasm] <-> Xanthine [cytosol]
   MetaNetX MNXR105226

315. Xanthosine transport via proton symport (periplasm)
   H+ [periplasm] + Xanthosine [periplasm] -> H+ [cytosol] + Xanthosine [cytosol]
   Genes: BGGIACJH_02378
   Rhea 28939, 28940; MetaNetX MNXR105246

316. L-xylulose transport in via proton symport (periplasm)
   H+ [periplasm] + L-Xylulose [periplasm] -> H+ [cytosol] + L-Xylulose [cytosol]
   Genes: BGGIACJH_03278 and BGGIACJH_03279
   MetaNetX MNXR138930

317. D-xylose transport via ABC system (periplasm)
   ATP [cytosol] + H2O [cytosol] + D-Xylose [periplasm] -> ADP [cytosol] + H+ [cytosol] + Phosphate [cytosol] + D-Xylose [cytosol]
   Genes: (BGGIACJH_02088 and BGGIACJH_02089 and BGGIACJH_02090) or (BGGIACJH_02088 and BGGIACJH_02332 and BGGIACJH_05033)
   Rhea 29899, 29900; MetaNetX MNXR105268

318. D-xylose transport in via proton symport (periplasm)
   H+ [periplasm] + D-Xylose [periplasm] -> H+ [cytosol] + D-Xylose [cytosol]
   Genes: BGGIACJH_00179 or BGGIACJH_03923 or BGGIACJH_04868
   Rhea 28959, 28960; MetaNetX MNXR105271

319. Zinc transport out via antiport (periplasm)
   H+ [periplasm] + Potassium [periplasm] + Zinc [cytosol] -> H+ [cytosol] + Potassium [cytosol] + Zinc [periplasm]
   Genes: BGGIACJH_05265
   MetaNetX MNXR105279

320. 4-hydroxybenzoate transport out via antiporter
   4-Hydroxybenzoate [cytosol] + H+ [periplasm] -> 4-Hydroxybenzoate [periplasm] + H+ [cytosol]
   Genes: BGGIACJH_02593 and BGGIACJH_02594

321. UHBZ1t LPAREN pp RPAREN
   4-Hydroxybenzoate [periplasm] + H+ [periplasm] -> 4-Hydroxybenzoate [cytosol] + H+ [cytosol]
   Genes: BGGIACJH_02075
   MetaNetX MNXR105109

322. Autoinducer-2 ABC transporter
   ATP [cytosol] + H2O [cytosol] + (2R,4S)-2-methyl-2,3,3,4-tetrahydroxytetrahydrofuran [periplasm] -> ADP [cytosol] + H+ [cytosol] + (2R,4S)-2-methyl-2,3,3,4-tetrahydroxytetrahydrofuran [cytosol] + Phosphate [cytosol]
   Genes: BGGIACJH_02733 and BGGIACJH_02734 and BGGIACJH_02735 and BGGIACJH_02736

323. Quorum signal AI-2 exporter
   (2R,4S)-2-methyl-2,3,3,4-tetrahydroxytetrahydrofuran [cytosol] -> (2R,4S)-2-methyl-2,3,3,4-tetrahydroxytetrahydrofuran [periplasm]
   Genes: BGGIACJH_01630

324. L-alanine transport via ABC system (periplasm)
   L-Alanine [periplasm] + ATP [cytosol] + H2O [cytosol] -> ADP [cytosol] + L-Alanine [cytosol] + H+ [cytosol] + Phosphate [cytosol]
   Genes: (BGGIACJH_01957 and BGGIACJH_01958 and BGGIACJH_01959 and BGGIACJH_01963) or (BGGIACJH_02414 and BGGIACJH_02415 and BGGIACJH_02416 and BGGIACJH_02418) or (BGGIACJH_01957 and BGGIACJH_01958 and BGGIACJH_01959 and BGGIACJH_01960 and BGGIACJH_01963)
   MetaNetX MNXR95703

325. L-alanine export via facilited diffusion
   L-Alanine [cytosol] -> L-Alanine [periplasm]
   Genes: BGGIACJH_04934

326. L-alanine transport in via proton symport (periplasm)
   L-Alanine [periplasm] + H+ [periplasm] -> L-Alanine [cytosol] + H+ [cytosol]
   Genes: BGGIACJH_00292 or BGGIACJH_02435 or BGGIACJH_03636 or BGGIACJH_04802
   Rhea 29443, 29444; MetaNetX MNXR95704

327. L-alanine transport in via sodium symport (periplasm)
   L-Alanine [periplasm] + Sodium [periplasm] -> L-Alanine [cytosol] + Sodium [cytosol]
   Genes: BGGIACJH_03087
   Rhea 29283, 29284; MetaNetX MNXR95692

328. L-arabinose transport via ABC system (periplasm), EC 3.6.3.17
   L-Arabinose [periplasm] + ATP [cytosol] + H2O [cytosol] -> ADP [cytosol] + L-Arabinose [cytosol] + H+ [cytosol] + Phosphate [cytosol]
   Genes: (BGGIACJH_01288 and BGGIACJH_01289 and BGGIACJH_01290) or (BGGIACJH_01288 and BGGIACJH_01290 and BGGIACJH_02288)
   MetaNetX MNXR95935

329. L-arabinose transport via proton antiport (periplasm)
   L-Arabinose [cytosol] + H+ [periplasm] -> L-Arabinose [periplasm] + H+ [cytosol]
   Genes: BGGIACJH_01502 or BGGIACJH_01721 or BGGIACJH_01775
   MetaNetX MNXR95937

330. L-arabinose transport via proton symport (periplasm)
   L-Arabinose [periplasm] + H+ [periplasm] -> L-Arabinose [cytosol] + H+ [cytosol]
   Genes: BGGIACJH_03455
   MetaNetX MNXR95936

331. Lysine/Cadaverine antiporter (periplasm)
   1,5-Diaminopentane [cytosol] + H+ [periplasm] + L-Lysine [periplasm] -> 1,5-Diaminopentane [periplasm] + H+ [cytosol] + L-Lysine [cytosol]
   Genes: BGGIACJH_02437
   MetaNetX MNXR96445

332. L-lysine transport out via proton antiport (cytoplasm to periplasm)
   H+ [periplasm] + L-Lysine [cytosol] -> H+ [cytosol] + L-Lysine [periplasm]
   Genes: BGGIACJH_00117 or BGGIACJH_03327 or BGGIACJH_03680
   MetaNetX MNXR101267

333. L-lysine transport via ABC system (periplasm), EC 3.6.3.21
   ATP [cytosol] + H2O [cytosol] + L-Lysine [periplasm] -> ADP [cytosol] + H+ [cytosol] + L-Lysine [cytosol] + Phosphate [cytosol]
   Genes: BGGIACJH_00394 or BGGIACJH_03232 or (BGGIACJH_00743 and BGGIACJH_04056) or (BGGIACJH_00252 and BGGIACJH_00394 and BGGIACJH_00395) or (BGGIACJH_00394 and BGGIACJH_00395 and BGGIACJH_00396 and BGGIACJH_00397) or (BGGIACJH_00901 and BGGIACJH_00903 and BGGIACJH_00904 and BGGIACJH_00905)
   Rhea 29887, 29888; MetaNetX MNXR101265

334. L-lysine transport in via proton symport (periplasm)
   H+ [periplasm] + L-Lysine [periplasm] -> H+ [cytosol] + L-Lysine [cytosol]
   Genes: BGGIACJH_01024
   Rhea 28911, 28912; MetaNetX MNXR101266

335. Choline transport via ABC system (periplasm)
   ATP [cytosol] + Choline [periplasm] + H2O [cytosol] -> ADP [cytosol] + Choline [cytosol] + H+ [cytosol] + Phosphate [cytosol]
   Genes: BGGIACJH_01413 or (BGGIACJH_01060 and BGGIACJH_01061) or (BGGIACJH_01058 and BGGIACJH_01060 and BGGIACJH_01061) or (BGGIACJH_01058 and BGGIACJH_01059 and BGGIACJH_01060 and BGGIACJH_01061)
   Rhea 38715, 38716; MetaNetX MNXR96691

336. Choline transport via proton antiport (periplasm)
   Choline [cytosol] + H+ [periplasm] -> Choline [periplasm] + H+ [cytosol]
   Genes: BGGIACJH_04462

337. Citrate transport out via proton antiport (periplasm)
   Citrate [cytosol] + H+ [periplasm] -> Citrate [periplasm] + H+ [cytosol]
   MetaNetX MNXR96747

338. Citrate proton symport periplasm
   Citrate [periplasm] + H+ [periplasm] -> Citrate [cytosol] + H+ [cytosol]
   Genes: BGGIACJH_04894
   Rhea 32123, 32124; MetaNetX MNXR96746

339. D-carnitine transport via ABC system (periplasm)
   ATP [cytosol] + D-Carnitine [periplasm] + H2O [cytosol] -> ADP [cytosol] + D-Carnitine [cytosol] + H+ [cytosol] + Phosphate [cytosol]
   Genes: BGGIACJH_04923 and BGGIACJH_04924 and BGGIACJH_04925
   MetaNetX MNXR96902

340. L-carnitine/D-carnitine antiporter (periplasm)
   D-Carnitine [cytosol] + L-Carnitine [periplasm] -> D-Carnitine [periplasm] + L-Carnitine [cytosol]
   MetaNetX MNXR96909

341. D-carnitine outward transport (H+ antiport)
   D-Carnitine [periplasm] + H+ [periplasm] -> D-Carnitine [cytosol] + H+ [cytosol]
   Genes: BGGIACJH_03084 or BGGIACJH_05078
   MetaNetX MNXR96903

342. L-cysteine export via ABC system (cytoplasm to periplasm), EC 3.6.3.21
   ATP [cytosol] + L-Cysteine [cytosol] + H2O [cytosol] -> ADP [cytosol] + L-Cysteine [periplasm] + H+ [cytosol] + Phosphate [cytosol]
   Genes: BGGIACJH_03670 or (BGGIACJH_03669 and BGGIACJH_03670)
   Rhea 29783, 29784; MetaNetX MNXR97026

343. L-cysteine uptake via ABC system (periplasm), EC 3.6.3.21
   ATP [cytosol] + L-Cysteine [periplasm] + H2O [cytosol] -> ADP [cytosol] + L-Cysteine [cytosol] + H+ [cytosol] + Phosphate [cytosol]
   Genes: (BGGIACJH_00744 and BGGIACJH_02344 and BGGIACJH_03231) or (BGGIACJH_01265 and BGGIACJH_01267 and BGGIACJH_01268)
   Rhea 29783, 29784; MetaNetX MNXR97025

344. L-cysteine export via facilitated transport
   L-Cysteine [cytosol] -> L-Cysteine [periplasm]
   Genes: BGGIACJH_00229 or BGGIACJH_01770
   Rhea 29655, 29656; MetaNetX MNXR97029

345. D-arabinose transport via ABC system (periplasm)
   D Arabinose [periplasm] + ATP [cytosol] + H2O [cytosol] -> ADP [cytosol] + D Arabinose [cytosol] + H+ [cytosol] + Phosphate [cytosol]
   Genes: BGGIACJH_01288 and BGGIACJH_01289 and BGGIACJH_01290
   MetaNetX MNXR95934

346. D-arabinose transport via proton antiport (periplasm)
   D Arabinose [cytosol] + H+ [periplasm] -> D Arabinose [periplasm] + H+ [cytosol]
   Genes: BGGIACJH_01721
   MetaNetX MNXR97149

347. D-arabinose transport via proton symport (periplasm)
   D Arabinose [periplasm] + H+ [periplasm] -> D Arabinose [cytosol] + H+ [cytosol]
   Genes: BGGIACJH_03455
   MetaNetX MNXR97148

348. Iron (II) transport via ABC system (GTP) (periplasm)
   Fe2+ [periplasm] + GTP [cytosol] + H2O [cytosol] -> Fe2+ [cytosol] + GDP [cytosol] + H+ [cytosol] + Phosphate [cytosol]
   Genes: BGGIACJH_03892
   MetaNetX MNXR99502

349. Iron(II) transport out via antiport (periplasm)
   Fe2+ [cytosol] + H+ [periplasm] + Potassium [periplasm] -> Fe2+ [periplasm] + H+ [cytosol] + Potassium [cytosol]
   Genes: BGGIACJH_05265
   MetaNetX MNXR99507

350. Formate transport via proton symport (uptake only, periplasm)
   Formate [periplasm] + H+ [periplasm] -> Formate [cytosol] + H+ [cytosol]
   Genes: BGGIACJH_00850
   MetaNetX MNXR99621

351. Formate transport via diffusion (cytoplasm to periplasm)
   Formate [cytosol] -> Formate [periplasm]
   Genes: BGGIACJH_00850
   Rhea 29679, 29680; MetaNetX MNXR99620

352. Oxalate:Formate antiporter (periplasm)
   Formate [cytosol] + Oxalate [periplasm] <-> Formate [periplasm] + Oxalate [cytosol]
   Genes: BGGIACJH_02063
   MetaNetX MNXR102242

353. Glycine betaine transport via ABC system (periplasm)
   ATP [cytosol] + Glycine betaine [periplasm] + H2O [cytosol] -> ADP [cytosol] + Glycine betaine [cytosol] + H+ [cytosol] + Phosphate [cytosol]
   Genes: BGGIACJH_01413 or (BGGIACJH_01060 and BGGIACJH_01061) or (BGGIACJH_01058 and BGGIACJH_01060 and BGGIACJH_01061) or (BGGIACJH_04923 and BGGIACJH_04924 and BGGIACJH_04925) or (BGGIACJH_01058 and BGGIACJH_01059 and BGGIACJH_01060 and BGGIACJH_01061)
   Rhea 32783, 32784; MetaNetX MNXR100314

354. Glycine betaine transport via proton antiport (periplasm)
   Glycine betaine [cytosol] + H+ [periplasm] -> Glycine betaine [periplasm] + H+ [cytosol]
   Genes: BGGIACJH_04462

355. Glycine betaine transport via proton symport (periplasm)
   Glycine betaine [periplasm] + H+ [periplasm] -> Glycine betaine [cytosol] + H+ [cytosol]
   Genes: BGGIACJH_05078
   MetaNetX MNXR100315

356. Glycine transport in via proton symport (periplasm)
   Glycine [periplasm] + H+ [periplasm] -> Glycine [cytosol] + H+ [cytosol]
   Genes: BGGIACJH_00292 or BGGIACJH_03636 or BGGIACJH_04802
   Rhea 28899, 28900; MetaNetX MNXR100368

357. Glycine transport via facillitated diffusion
   Glycine [cytosol] <-> Glycine [periplasm]
   Genes: BGGIACJH_02179

358. Glycine transport in via sodium symport (periplasm)
   Glycine [periplasm] + Sodium [periplasm] -> Glycine [cytosol] + Sodium [cytosol]
   Genes: BGGIACJH_03087
   MetaNetX MNXR100351

359. Guanosine transport in via proton symport (periplasm)
   Guanosine [periplasm] + H+ [periplasm] -> Guanosine [cytosol] + H+ [cytosol]
   Genes: BGGIACJH_05026
   MetaNetX MNXR100434

360. Guanosine transport out via proton antiport (periplasm)
   Guanosine [cytosol] + H+ [periplasm] -> Guanosine [periplasm] + H+ [cytosol]
   Genes: BGGIACJH_04746

361. Glutathione export via ABC system (cytoplasm to periplasm)
   ATP [cytosol] + Reduced glutathione [cytosol] + H2O [cytosol] -> ADP [cytosol] + Reduced glutathione [periplasm] + H+ [cytosol] + Phosphate [cytosol]
   Genes: BGGIACJH_02561 or BGGIACJH_03670 or (BGGIACJH_03669 and BGGIACJH_03670)
   Rhea 29787, 29788; MetaNetX MNXR100447

362. Reduced glutathione via ABC system (periplasm)
   ATP [cytosol] + Reduced glutathione [periplasm] + H2O [cytosol] -> ADP [cytosol] + Reduced glutathione [cytosol] + H+ [cytosol] + Phosphate [cytosol]
   Genes: (BGGIACJH_00357 and BGGIACJH_03726 and BGGIACJH_03727 and BGGIACJH_03728) or (BGGIACJH_03726 and BGGIACJH_03727 and BGGIACJH_03728 and BGGIACJH_03729)
   Rhea 29787, 29788; MetaNetX MNXR100448

363. L-isoleucine transport via ABC system (periplasm)
   ATP [cytosol] + H2O [cytosol] + L-Isoleucine [periplasm] -> ADP [cytosol] + H+ [cytosol] + L-Isoleucine [cytosol] + Phosphate [cytosol]
   Genes: (BGGIACJH_02416 and BGGIACJH_02417) or (BGGIACJH_01837 and BGGIACJH_01838 and BGGIACJH_01839 and BGGIACJH_01840) or (BGGIACJH_01957 and BGGIACJH_01958 and BGGIACJH_01959 and BGGIACJH_01963) or (BGGIACJH_01960 and BGGIACJH_02415 and BGGIACJH_02416 and BGGIACJH_02418) or (BGGIACJH_02414 and BGGIACJH_02415 and BGGIACJH_02416 and BGGIACJH_02418) or (BGGIACJH_00059 and BGGIACJH_00060 and BGGIACJH_00061 and BGGIACJH_00062 and BGGIACJH_00063) or (BGGIACJH_01957 and BGGIACJH_01958 and BGGIACJH_01959 and BGGIACJH_01960 and BGGIACJH_01963)
   Rhea 29819, 29820; MetaNetX MNXR100821

364. L-isoleucine transport out via proton antiport (periplasm)
   H+ [periplasm] + L-Isoleucine [cytosol] -> H+ [cytosol] + L-Isoleucine [periplasm]
   Genes: BGGIACJH_05183

365. L-isoleucine reversible transport via proton symport (periplasm)
   H+ [periplasm] + L-Isoleucine [periplasm] -> H+ [cytosol] + L-Isoleucine [cytosol]
   Genes: BGGIACJH_03188
   MetaNetX MNXR100822

366. Inosine transport in via proton symport (periplasm)
   H+ [periplasm] + Inosine [periplasm] -> H+ [cytosol] + Inosine [cytosol]
   Genes: BGGIACJH_02378 or BGGIACJH_05026 or BGGIACJH_05195
   Rhea 29963, 29964; MetaNetX MNXR100850

367. Inosine transport out via proton antiport (perisplasm)
   H+ [periplasm] + Inosine [cytosol] -> H+ [cytosol] + Inosine [periplasm]
   Genes: BGGIACJH_04746

368. Lactose transport via proton aniport (periplasm)
   H+ [periplasm] + Lactose [cytosol] -> H+ [cytosol] + Lactose [periplasm]
   Genes: BGGIACJH_01017 or BGGIACJH_01502 or BGGIACJH_01721 or BGGIACJH_01775 or BGGIACJH_03020
   Rhea 28863, 28864; MetaNetX MNXR101026

369. Lactose transport via proton symport (periplasm)
   H+ [periplasm] + Lactose [periplasm] -> H+ [cytosol] + Lactose [cytosol]
   Genes: BGGIACJH_01677 or BGGIACJH_04601
   Rhea 28867, 28868; MetaNetX MNXR101025

370. L-leucine transport via ABC system (periplasm)
   ATP [cytosol] + H2O [cytosol] + L-Leucine [periplasm] -> ADP [cytosol] + H+ [cytosol] + L-Leucine [cytosol] + Phosphate [cytosol]
   Genes: (BGGIACJH_02416 and BGGIACJH_02417) or (BGGIACJH_01960 and BGGIACJH_02415 and BGGIACJH_02416) or (BGGIACJH_01837 and BGGIACJH_01838 and BGGIACJH_01839 and BGGIACJH_01840) or (BGGIACJH_01957 and BGGIACJH_01958 and BGGIACJH_01959 and BGGIACJH_01961) or (BGGIACJH_01957 and BGGIACJH_01958 and BGGIACJH_01959 and BGGIACJH_01963) or (BGGIACJH_01960 and BGGIACJH_02415 and BGGIACJH_02416 and BGGIACJH_02418) or (BGGIACJH_02414 and BGGIACJH_02415 and BGGIACJH_02416 and BGGIACJH_02418) or (BGGIACJH_00059 and BGGIACJH_00060 and BGGIACJH_00061 and BGGIACJH_00062 and BGGIACJH_00063) or (BGGIACJH_01957 and BGGIACJH_01958 and BGGIACJH_01959 and BGGIACJH_01960 and BGGIACJH_01961) or (BGGIACJH_01957 and BGGIACJH_01958 and BGGIACJH_01959 and BGGIACJH_01960 and BGGIACJH_01963)
   Rhea 29807, 29808; MetaNetX MNXR101054

371. L-leucine transport out via proton antiport (periplasm)
   H+ [periplasm] + L-Leucine [cytosol] -> H+ [cytosol] + L-Leucine [periplasm]
   Genes: BGGIACJH_00569 or BGGIACJH_05183

372. L-leucine reversible transport via proton symport (periplasm)
   H+ [periplasm] + L-Leucine [periplasm] -> H+ [cytosol] + L-Leucine [cytosol]
   Genes: BGGIACJH_03188
   MetaNetX MNXR101055

373. Melibiose transport in via symport (periplasm)
   H+ [periplasm] + Melibiose [periplasm] -> H+ [cytosol] + Melibiose [cytosol]
   Genes: BGGIACJH_04403 or BGGIACJH_04601
   MetaNetX MNXR138587

374. Melibiose transport in via antiport (periplasm)
   H+ [periplasm] + Melibiose [cytosol] -> H+ [cytosol] + Melibiose [periplasm]
   Genes: BGGIACJH_01502 or BGGIACJH_01721 or BGGIACJH_01775
   MetaNetX MNXR138588

375. L-methionine transport via ABC system (periplasm)
   ATP [cytosol] + H2O [cytosol] + L-Methionine [periplasm] -> ADP [cytosol] + H+ [cytosol] + L-Methionine [cytosol] + Phosphate [cytosol]
   Genes: (BGGIACJH_01800 and BGGIACJH_04106) or (BGGIACJH_01801 and BGGIACJH_02879) or (BGGIACJH_02878 and BGGIACJH_02880) or (BGGIACJH_01801 and BGGIACJH_04107 and BGGIACJH_04108) or (BGGIACJH_02878 and BGGIACJH_02879 and BGGIACJH_02880) or (BGGIACJH_01837 and BGGIACJH_01838 and BGGIACJH_01839 and BGGIACJH_01840)
   Rhea 29779, 29780; MetaNetX MNXR101489

376. L-methionine tranport out via proton antiport (periplasm)
   H+ [periplasm] + L-Methionine [cytosol] -> H+ [cytosol] + L-Methionine [periplasm]
   Genes: BGGIACJH_00569 or BGGIACJH_05183

377. Manganese transport in via permease (no H+)
   Manganese [cytosol] -> Manganese [periplasm]
   Genes: BGGIACJH_01355

378. Manganese (Mn+2) transport in via proton symport (periplasm)
   H+ [periplasm] + Manganese [periplasm] -> H+ [cytosol] + Manganese [cytosol]
   Genes: BGGIACJH_05196
   Rhea 29007, 29008; MetaNetX MNXR101681

379. Protoheme transport via ABC system  periplasm to cytosol
   ATP [cytosol] + H2O [cytosol] + Protoheme [periplasm] -> ADP [cytosol] + H+ [cytosol] + Protoheme [cytosol] + Phosphate [cytosol]
   Genes: BGGIACJH_01539 and BGGIACJH_04307 and BGGIACJH_04308 and BGGIACJH_04309

380. Protoheme transport via ABC system (periplasm), EC 3.6.3.41
   ATP [cytosol] + H2O [cytosol] + Protoheme [cytosol] -> ADP [cytosol] + H+ [cytosol] + Protoheme [periplasm] + Phosphate [cytosol]
   Genes: (BGGIACJH_04080 and BGGIACJH_04081) or (BGGIACJH_04077 and BGGIACJH_04078 and BGGIACJH_04079)
   Rhea 19261, 19262; MetaNetX MNXR102624

381. L-phenylalanine reversible transport via proton symport (periplasm)
   H+ [periplasm] + L-Phenylalanine [periplasm] -> H+ [cytosol] + L-Phenylalanine [cytosol]
   Genes: BGGIACJH_00145 or BGGIACJH_01794 or BGGIACJH_02379 or BGGIACJH_02976
   Rhea 28923, 28924; MetaNetX MNXR102635

382. L-phenylalanine transport out (periplasm)
   L-Phenylalanine [cytosol] -> L-Phenylalanine [periplasm]
   Genes: BGGIACJH_00145

383. L-serine reversible transport via proton symport (periplasm)
   H+ [periplasm] + L-Serine [periplasm] -> H+ [cytosol] + L-Serine [cytosol]
   Genes: BGGIACJH_00562 or BGGIACJH_03448 or BGGIACJH_05132
   Rhea 28887, 28888; MetaNetX MNXR104352

384. L-serine export via facilitated transport
   L-Serine [cytosol] -> L-Serine [periplasm]
   Genes: BGGIACJH_00229

385. L-serine via sodium symport (periplasm)
   Sodium [periplasm] + L-Serine [periplasm] -> Sodium [cytosol] + L-Serine [cytosol]
   Genes: BGGIACJH_02725
   Rhea 29575, 29576; MetaNetX MNXR104346

386. Spermidine transport via ABC system (periplasm), EC 3.6.3.31
   ATP [cytosol] + H2O [cytosol] + Spermidine [periplasm] -> ADP [cytosol] + H+ [cytosol] + Phosphate [cytosol] + Spermidine [cytosol]
   Genes: (BGGIACJH_00218 and BGGIACJH_00219) or (BGGIACJH_00216 and BGGIACJH_00218 and BGGIACJH_00219) or (BGGIACJH_04073 and BGGIACJH_04382 and BGGIACJH_04383) or (BGGIACJH_00216 and BGGIACJH_00217 and BGGIACJH_00218 and BGGIACJH_00219) or (BGGIACJH_00626 and BGGIACJH_00627 and BGGIACJH_00628 and BGGIACJH_00629)
   Rhea 29999, 30000; MetaNetX MNXR104494

387. Spermidine transport out via proton antiport (periplasm)
   H+ [periplasm] + Spermidine [cytosol] -> H+ [cytosol] + Spermidine [periplasm]
   Genes: BGGIACJH_01631 and BGGIACJH_01632
   Rhea 28735, 28736; MetaNetX MNXR104497

388. L-threonine transport via ABC system (periplasm)
   ATP [cytosol] + H2O [cytosol] + L-Threonine [periplasm] -> ADP [cytosol] + H+ [cytosol] + Phosphate [cytosol] + L-Threonine [cytosol]
   Genes: (BGGIACJH_01957 and BGGIACJH_01958 and BGGIACJH_01959 and BGGIACJH_01963) or (BGGIACJH_01960 and BGGIACJH_02415 and BGGIACJH_02416 and BGGIACJH_02418) or (BGGIACJH_02414 and BGGIACJH_02415 and BGGIACJH_02416 and BGGIACJH_02418) or (BGGIACJH_01957 and BGGIACJH_01958 and BGGIACJH_01959 and BGGIACJH_01960 and BGGIACJH_01963)
   MetaNetX MNXR104849

389. L-threonine efflux transport via proton antiport (periplasm)
   H+ [periplasm] + L-Threonine [cytosol] -> H+ [cytosol] + L-Threonine [periplasm]
   Genes: BGGIACJH_01255 or BGGIACJH_03750 or BGGIACJH_04508 or BGGIACJH_04778
   Rhea 28995, 28996; MetaNetX MNXR104851

390. L-threonine  via sodium symport (periplasm)
   Sodium [periplasm] + L-Threonine [periplasm] -> Sodium [cytosol] + L-Threonine [cytosol]
   Genes: BGGIACJH_02725
   MetaNetX MNXR104842

391. L-tryptophan reversible transport via proton symport (periplasm)
   H+ [periplasm] + L-Tryptophan [periplasm] -> H+ [cytosol] + L-Tryptophan [cytosol]
   Genes: BGGIACJH_00145 or BGGIACJH_00529 or BGGIACJH_01794 or BGGIACJH_02677 or BGGIACJH_02976
   Rhea 28879, 28880; MetaNetX MNXR104950

392. L-tryptophan transport out (periplasm)
   L-Tryptophan [cytosol] -> L-Tryptophan [periplasm]
   Genes: BGGIACJH_00145

393. L-tyrosine reversible transport via proton symport (periplasm)
   H+ [periplasm] + L-Tyrosine [periplasm] -> H+ [cytosol] + L-Tyrosine [cytosol]
   Genes: BGGIACJH_00145 or BGGIACJH_01280 or BGGIACJH_01794 or BGGIACJH_02379 or BGGIACJH_02976
   Rhea 28875, 28876; MetaNetX MNXR105003

394. L-tyrosine transport out (periplasm)
   L-Tyrosine [cytosol] -> L-Tyrosine [periplasm]
   Genes: BGGIACJH_00145

395. Uracil transport in via proton symport (periplasm)
   H+ [periplasm] + Uracil [periplasm] -> H+ [cytosol] + Uracil [cytosol]
   Genes: BGGIACJH_00719 or BGGIACJH_03871
   Rhea 29239, 29240; MetaNetX MNXR105148

396. Uracil export via facillitated diffusion (periplasm)
   Uracil [cytosol] -> Uracil [periplasm]

397. L-valine transport via ABC system (periplasm)
   ATP [cytosol] + H2O [cytosol] + L-Valine [periplasm] -> ADP [cytosol] + H+ [cytosol] + Phosphate [cytosol] + L-Valine [cytosol]
   Genes: (BGGIACJH_02416 and BGGIACJH_02417) or (BGGIACJH_01837 and BGGIACJH_01838 and BGGIACJH_01839 and BGGIACJH_01840) or (BGGIACJH_01957 and BGGIACJH_01958 and BGGIACJH_01959 and BGGIACJH_01963) or (BGGIACJH_01960 and BGGIACJH_02415 and BGGIACJH_02416 and BGGIACJH_02418) or (BGGIACJH_02414 and BGGIACJH_02415 and BGGIACJH_02416 and BGGIACJH_02418) or (BGGIACJH_00059 and BGGIACJH_00060 and BGGIACJH_00061 and BGGIACJH_00062 and BGGIACJH_00063) or (BGGIACJH_01957 and BGGIACJH_01958 and BGGIACJH_01959 and BGGIACJH_01960 and BGGIACJH_01963)
   Rhea 29803, 29804; MetaNetX MNXR105187

398. L-valine transport out via proton antiport (periplasm)
   H+ [periplasm] + L-Valine [cytosol] -> H+ [cytosol] + L-Valine [periplasm]
   Genes: BGGIACJH_05183

399. L-valine reversible transport via proton symport (periplasm)
   H+ [periplasm] + L-Valine [periplasm] -> H+ [cytosol] + L-Valine [cytosol]
   Genes: BGGIACJH_03188
   MetaNetX MNXR105188

Subsystem: Transport, Inner Membrane